# Streptomycin biosynthesis - Colwellia sp. Arc7-D
KEGG pathway cola00521
Organism: Colwellia sp. Arc7-D (Prokaryotes > Bacteria > other Gammaproteobacteria > Colwellia)
Genes are placed on KEGG's reference pathway by orthology. The organism may not use every step.
Only part of this genome's gene assignments is listed here.
Class: Metabolism > Biosynthesis of other secondary metabolites

[dTDP-L-Rha biosynthesis, Glc-1P => dTDP-L-Rha (module M00793, complete in this genome)]
1. D-Glucose 1-phosphate => dTDP-glucose. dTTP + D-Glucose 1-phosphate <=> Diphosphate + dTDP-glucose (R02328, EC 2.7.7.24). Catalysed by glucose-1-phosphate thymidylyltransferase: rfbA (DBO93_03795).
2. dTDP-glucose => dTDP-4-oxo-6-deoxy-D-glucose. dTDP-glucose <=> dTDP-4-oxo-6-deoxy-D-glucose + H2O (R06513, EC 4.2.1.46). Catalysed by dTDP-glucose 4,6-dehydratase: rfbB (DBO93_03810).
3. dTDP-4-oxo-6-deoxy-D-glucose <=> dTDP-4-dehydro-beta-L-rhamnose (R06514, EC 5.1.3.13). Catalysed by dTDP-4-dehydrorhamnose 3,5-epimerase: rfbC (DBO93_03800).
4. dTDP-4-dehydro-beta-L-rhamnose => dTDP-L-rhamnose. dTDP-L-rhamnose + NADP+ <=> dTDP-4-dehydro-beta-L-rhamnose + NADPH + H+ (R02777, EC 1.1.1.133). Catalysed by dTDP-4-dehydrorhamnose reductase: rfbD (DBO93_03805).

[Modules complete in this genome]
* dTDP-L-Rha biosynthesis, Glc-1P => dTDP-L-Rha (M00793)
